SRR9205580.asm1 (Gibbons-Lab/2021_microbiome_course_data): Butanoate metabolism
Organism: an organism or community that the file does not name
13 reactions and 11 genes.
The model file names no subsystems; reactions are grouped by the subsystem or pathway that their identifiers have in BiGG, VMH, KEGG or MetaCyc, so a group may be only a fragment of its pathway.

reaction | equation | compartment | EC | gene rule | PMID
Alcohol dehydrogenase (butanol) NADP depnedent | Butanol + Nicotinamide adenine dinucleotide phosphate → Butanal + H+ + Nicotinamide adenine dinucleotide phosphate - reduced | cytosol | 1.1.1.-, 1.1.1.1, 1.1.1.188, 1.1.1.2, 1.1.1.21 | k141_46_239 | -
Butanol synthase | Butanal + H+ + Nicotinamide adenine dinucleotide - reduced ⇌ 1-Butanol + Nicotinamide adenine dinucleotide | cytosol | 1.1.1.- | k141_12_208 or k141_25_32 or k141_27_51 or k141_46_239 or k141_46_343 | -
Butanol synthase (NADPH) | Butanal + H+ + Nicotinamide adenine dinucleotide phosphate - reduced → 1-Butanol + Nicotinamide adenine dinucleotide phosphate | cytosol | 1.1.1.-, 1.1.1.1, 1.1.1.188, 1.1.1.2, 1.1.1.21 | k141_46_239 | -
3-HYDROXYBUTYRATE-DEHYDROGENASE-RXN | (R)-3-Hydroxybutanoate + Nicotinamide adenine dinucleotide ⇌ Acetoacetate + H+ + Nicotinamide adenine dinucleotide - reduced | cytosol | 1.1.1.30 | - | -
BNOCA | Butanoyl-CoA + H+ + Nicotinamide adenine dinucleotide phosphate - reduced → Butanal + Coenzyme A + Nicotinamide adenine dinucleotide phosphate | cytosol | - | k141_46_239 | -
Butyryl-coA reductase (NADH) | Butanoyl-CoA + H+ + Nicotinamide adenine dinucleotide - reduced → Butanal + Coenzyme A + Nicotinamide adenine dinucleotide | cytosol | 1.2.1.10, 1.2.1.57, 1.2.1.87 | k141_46_239 | -
R R  butanediol dehydrogenase | R R 2 3 Butanediol + Nicotinamide adenine dinucleotide ⇌ R Acetoin + H+ + Nicotinamide adenine dinucleotide - reduced | cytosol | 1.1.1.4 | k141_27_54 | -
Acetoin dehydrogenase | R Acetoin + Nicotinamide adenine dinucleotide → Diacetyl + H+ + Nicotinamide adenine dinucleotide - reduced | cytosol | 1.1.1.303 | k141_27_51 | -
ACTD_1 | Diacetyl + Nicotinamide adenine dinucleotide - reduced + H+ → R Acetoin + Nicotinamide adenine dinucleotide | cytosol | - | k141_30_57 | -
SAOR | Diacetyl + Nicotinamide adenine dinucleotide - reduced + H+ → S-acetoin + Nicotinamide adenine dinucleotide | cytosol | - | k141_30_57 | -
AAAN | Acetaldehyde + Acetyl-CoA + H+ + Nicotinamide adenine dinucleotide - reduced ⇌ S-acetoin + Coenzyme A + Nicotinamide adenine dinucleotide | cytosol | - | k141_34_35 and k141_39_96 | -
HCO3 equilibration reaction | CO2 + H2O ⇌ H+ + Bicarbonate | cytosol | 4.2.1.1 | k141_39_150 (can also be spontaneous) | -
HMGL_2 | Hydroxymethylglutaryl CoA → Acetoacetate + Acetyl-CoA | cytosol | - | k141_28_243 | -

Genes: k141_34_35, k141_39_96, k141_27_51, k141_30_57, k141_46_239, k141_27_54, k141_12_208, k141_25_32, k141_46_343, k141_39_150, k141_28_243